Sulfur metabolism in Providencia alcalifaciens PAL 1
Subsystem of AGORA2 Providencia alcalifaciens PAL 1, a genome-scale metabolic model of Providencia alcalifaciens PAL 1, version 2.01. It holds 6 reactions and 9 genes.
Reactions are grouped by the subsystem they have in other AGORA2 strains.

1. Sulfate adenyltransferase (SADT2), EC 2.7.7.4
   ATP + GTP + Water + sulfate → 5-adenylyl sulfate(2-) + GDP + hydrogenphosphate + Diphosphate  (cytoplasm)
   Genes: HMPREF1566_RS19150 and HMPREF1566_RS19145

2. O3-Acetyl-L-serine acetate-lyase (adding hydrogen sulfide) (SLCYSS), EC 2.5.1.47
   O-Acetyl-L-serine + thiosulfate(2-) ⇌ Acetate + S-sulfocysteine  (cytoplasm)
   Genes: HMPREF1566_RS01020

3. sulfite reductase (NADPH2) (SULR), EC 1.8.2.2
   3 Water + Hydrogen sulfide + 3 Nicotinamide adenine dinucleotide phosphate ⇌ 5 proton + 3 Nicotinamide adenine dinucleotide phosphate - reduced + Sulfite  (cytoplasm)
   Genes: HMPREF1566_RS19165 and HMPREF1566_RS19170

4. Thiosulfate Sulfurtransferase (THSFST), EC 2.8.1.1
   hydrogen cyanide + thiosulfate(2-) ⇌ proton + Sulfite + thiocyanate  (cytoplasm)
   Genes: HMPREF1566_RS16445 or HMPREF1566_RS13310

5. AMP,sulfite:thioredoxin-disulfide oxidoreductase(adenosine-5-phosphosulfate-forming) (PAAMOR), EC 1.8.4.10
   Water + Phosphoadenosine phosphosulfate + Reduced thioredoxin → AMP + 2 proton + hydrogenphosphate + Sulfite + Oxidized thioredoxin  (cytoplasm)
   Genes: HMPREF1566_RS19160

6. Thioredoxin reductase (EC 1.8.1.9) (TRDRr)
   proton + Nicotinamide adenine dinucleotide phosphate - reduced + Oxidized thioredoxin ⇌ Nicotinamide adenine dinucleotide phosphate + Reduced thioredoxin  (cytoplasm)
   Genes: HMPREF1566_RS07310

Genes: HMPREF1566_RS19160, HMPREF1566_RS19150, HMPREF1566_RS19145, HMPREF1566_RS01020, HMPREF1566_RS19165, HMPREF1566_RS19170, HMPREF1566_RS16445, HMPREF1566_RS13310, HMPREF1566_RS07310